De Novo Triacylglycerol Biosynthesis TG(20:0/10:0/a-13:0) (SMP0159661)

Organism: Bos taurus
Category: Metabolite Pathway / Metabolic
Propagated by homology from SMP0033601

Summary:
A triglyceride (TG, triacylglycerol, TAG, or triacylglyceride) is an ester derived from glycerol and three fatty acids. Triglycerides are the main constituents of body fat in humans and other animals, as well as vegetable fat. They are also present in the blood to enable the bidirectional transference of adipose fat and blood glucose from the liver, and are a major component of human skin oils. (Wikipedia) De novo biosynthesis of triglycerides is also known as the phosphatidic acid pathway, and it is mainly associated with the liver and adipose tissue. All membrane-localized enzymes are coloured dark green in the image. First, dihydroxyacetone phosphate (or glycerone phosphate) from glycolysis is used by the cytosolic enzyme glycerol-3-phosphate dehydrogenase [NAD(+)] to synthesize sn-glycerol 3-phosphate. Second, the mitochondrial outer membrane enzyme glycerol-3-phosphate acyltransferase esterifies an acyl-group to the sn-1 position of sn-glycerol 3-phosphate to form 1-acyl-sn-glycerol 3-phosphate (lysophosphatidic acid or LPA). The next three steps are localized to the endoplasmic reticulum membrane. The enzyme 1-acyl-sn-glycerol-3-phosphate acyltransferase converts LPA into phosphatidic acid (1,2-diacyl-sn-glycerol 3-phosphate) by esterifying an acyl-group to the sn-2 position of the glycerol backbone. Next, magnesium-dependent phosphatidate phosphatase catalyzes the conversion of phosphatidic acid into diacylglycerol. Last, the enzyme diacylglycerol O-acyltransferase synthesizes triacylglycerol from diacylglycerol and a fatty acyl-CoA.

Proteins:
Glycerol-3-phosphate dehydrogenase [NAD(+)], cytoplasmic (GPD1, Q5EA88)

Metabolites:
Anteisotridecanoyl-CoA; Coenzyme A; Decanoyl-CoA; DG(20:0/10:0/0:0); Dihydroxyacetone phosphate; Eicosanoyl-CoA; Glycerol 3-phosphate; Hydrogen Ion; LysoPA(20:0/0:0); NAD; NADH; PA(20:0/10:0); Phosphate; TG(20:0/10:0/a-13:0); Water

Reactions among these elements:
1. Dihydroxyacetone phosphate + NADH => Glycerol 3-phosphate + NAD; enzyme: Glycerol-3-phosphate dehydrogenase [NAD(+)], cytoplasmic (GPD1)
2. Eicosanoyl-CoA + Glycerol 3-phosphate => Coenzyme A + LysoPA(20:0/0:0); enzyme: Glycerol-3-phosphate acyltransferase (GNPAT)
3. LysoPA(20:0/0:0) + Decanoyl-CoA => Coenzyme A + PA(20:0/10:0); enzyme: 1-Acyl-sn-glycerol-3-phosphate acyltransferase (AGPAT1)
4. PA(20:0/10:0) + Water => DG(20:0/10:0/0:0) + Phosphate; enzyme: Phosphatidate phosphatase
5. DG(20:0/10:0/0:0) + Anteisotridecanoyl-CoA => TG(20:0/10:0/a-13:0) + Coenzyme A; enzyme: Diacylglycerol O-acyltransferase

References:
PMID 16305752, PMID 16276094, PMID 11860120, PMID 19393038, PMID 11827942, PMID 12077321